Cardiolipin Biosynthesis CL(i-15:0/16:0/i-20:0/25:0) (PW321726)

Organism: Mus musculus
Category: Metabolic
Propagated by homology from PW237864

Summary
Cardiolipin (CL) is an important component of the inner mitochondrial membrane where it constitutes about 20% of the total lipid composition. It is essential for the optimal function of numerous enzymes that are involved in mitochondrial energy metabolism (Wikipedia). Cardiolipin biosynthesis occurs mainly in the mitochondria, but there also exists an alternative synthesis route for CDP-diacylglycerol that takes place in the endoplasmic reticulum. This second route may supplement this pathway. All membrane-localized enzymes are coloured dark green in the image. First, dihydroxyacetone phosphate (or glycerone phosphate) from glycolysis is used by the cytosolic enzyme glycerol-3-phosphate dehydrogenase [NAD(+)] to synthesize sn-glycerol 3-phosphate. Second, the mitochondrial outer membrane enzyme glycerol-3-phosphate acyltransferase esterifies an acyl-group to the sn-1 position of sn-glycerol 3-phosphate to form 1-acyl-sn-glycerol 3-phosphate (lysophosphatidic acid or LPA). Third, the enzyme 1-acyl-sn-glycerol-3-phosphate acyltransferase converts LPA into phosphatidic acid (PA or 1,2-diacyl-sn-glycerol 3-phosphate) by esterifying an acyl-group to the sn-2 position of the glycerol backbone. PA is then transferred to the inner mitochondrial membrane to continue cardiolipin synthesis. Fourth, magnesium-dependent phosphatidate cytidylyltransferase catalyzes the conversion of PA into CDP-diacylglycerol. Fifth, CDP-diacylglycerol--glycerol-3-phosphate 3-phosphatidyltransferase synthesizes phosphatidylglycerophosphate (PGP). Sixth, phosphatidylglycerophosphatase and protein-tyrosine phosphatase dephosphorylates PGP to form phosphatidylglycerol (PG). Last, cardiolipin synthase catalyzes the synthesis of cardiolipin by transferring a phosphatidyl group from a second CDP-diacylglycerol to PG. It requires a divalent metal cation cofactor.

Proteins
Glycerol-3-phosphate dehydrogenase [NAD(+)], cytoplasmic (Gpd1, P13707); Glycerol-3-phosphate dehydrogenase [NAD(+)], cytoplasmic (Gpd1, Q5DTS5); 1-Acyl-sn-glycerol-3-phosphate acyltransferase epsilon (Agpat5, Q9D1E8); 1-acyl-sn-glycerol-3-phosphate acyltransferase epsilon (Agpat5, Q8CGN6); Phosphatidate cytidylyltransferase 2 (Cds2, Q99L43); Phosphatidate cytidylyltransferase 2 (Cds2, Q6NSU1); CDP-diacylglycerol--glycerol-3-phosphate 3-phosphatidyltransferase, mitochondrial (Pgs1, Q8BHF7); CDP-diacylglycerol--glycerol-3-phosphate 3-phosphatidyltransferase, mitochondrial (Pgs1, Q8R4R7); Phosphatidylglycerophosphatase and protein-tyrosine phosphatase 1 (Ptpmt1, Q66GT5); Phosphatidylglycerophosphatase and protein-tyrosine phosphatase 1 (Ptpmt1, Q9D622); Glycerol-3-phosphate acyltransferase; Cardiolipin synthase

Genes in the diagram
Gpam, Crls1

Metabolites
Coenzyme A; Cytidine monophosphate; Cytidine triphosphate; Dihydroxyacetone phosphate; Glycerol 3-phosphate; Hydrogen Ion; Isopentadecanoyl-CoA; LysoPA(i-15:0/0:0); NAD; NADH; PA(i-15:0/16:0); PG(16:0/16:0); Phosphate; Pyrophosphate; Water

Reactions among these elements
1. Dihydroxyacetone phosphate + NADH => Glycerol 3-phosphate + NAD; catalyst: Glycerol-3-phosphate dehydrogenase [NAD(+)], cytoplasmic (Gpd1)
2. Isopentadecanoyl-CoA + Glycerol 3-phosphate => Coenzyme A + LysoPA(i-15:0/0:0); catalyst: Glycerol-3-phosphate acyltransferase